Glycerophospholipid metabolism in Aeromonas veronii AER39 (part 1 of 2)
Subsystem of AGORA2 Aeromonas veronii AER39, a genome-scale metabolic model of Aeromonas veronii AER39, version 2.01. It holds 195 reactions and 72 genes.

1. 2-Acetyl-1-alkyl-sn-glycerol acetylhydrolase (AAGAH)
   1-Alkyl-2-acetyl-sn-glycerol + H2O <=> 1-Alkyl-sn-glycerol + Acetate + H+  (cytosol)
   Genes: WP_005333124.1

2. Acetyl-CoA:1-alkyl-sn-glycero-3-phosphate 2-O-acetyltransferase (AGPAT)
   1-alkyl-sn-glycerol 3-phosphate(1-) + Acetyl-CoA + H+ <=> 2-Acetyl-1-alkyl-sn-glycero-3-phosphate + CoA  (cytosol)
   Genes: HMPREF1167_RS04670 or astA [WP_005334994.1]

3. 14-methyl-hexa-decanoyl-ACP[acyl-carrier-protein] transferase (AIHPDCOATA), EC 2.3.1.180
   14-methyl-hexa-decanoyl-ACP + CoA <=> acyl carrier protein + fa12coa,Anteiso-C17:0 CoA Anteisoheptadecanoyl-CoA  (cytosol)
   Genes: WP_005333161.1 or HMPREF1167_RS00210

4. 2-methylbutanoyl-CoA[acyl-carrier-protein] transferase (2MBCOATA), EC 2.3.1.180
   2-methylbutanoyl-CoA(4-) + acyl carrier protein <=> 2-methylbutanoyl-ACP,2-methylbutyryl-ACP + CoA  (cytosol)
   Genes: WP_005333161.1 or HMPREF1167_RS00210

5. 12-methyl-tetra-decanoyl-ACP[acyl-carrier-protein] transferase (AIPDCOATA), EC 2.3.1.180
   12-methyl-tetra-decanoyl-ACP + CoA <=> acyl carrier protein + fa4coa,Anteiso-C15:0 CoA Anteisopentadecanoyl-CoA  (cytosol)
   Genes: HMPREF1167_RS00210 or WP_005333161.1

6. 2-methylpropionyl-CoA[acyl-carrier-protein] transferase (IBCOATA), EC 2.3.1.180
   acyl carrier protein + isobutyryl-CoA(4-) <=> 2-methylpropionyl-ACP,isobutyryl-ACP + CoA  (cytosol)
   Genes: HMPREF1167_RS00210 or WP_005333161.1

7. 14-methyl-pentadecanoyl-ACP[acyl-carrier-protein] transferase (IHDCOATA), EC 2.3.1.180
   14-methyl-pentadecanoyl-ACP + CoA <=> acyl carrier protein + fa6coa,Iso-C16:0 CoA Isohexadecanoyl-CoA  (cytosol)
   Genes: WP_005333161.1 or HMPREF1167_RS00210

8. 15-methyl-hexa-decanoyl-ACP[acyl-carrier-protein] transferase (IHPDCOATA), EC 2.3.1.180
   15-methyl-hexa-decanoyl-ACP + CoA <=> acyl carrier protein + fa11coa, Iso-C17:0 CoA Isoheptadecanoyl-CoA  (cytosol)
   Genes: HMPREF1167_RS00210 or WP_005333161.1

9. 13-methyl-tetra-decanoyl-ACP[acyl-carrier-protein] transferase (IPDCOATA), EC 2.3.1.180
   13-methyl-tetra-decanoyl-ACP + CoA <=> acyl carrier protein + fa3coa,Iso-C15:0 CoA Isopentadecanoyl-CoA  (cytosol)
   Genes: HMPREF1167_RS00210 or WP_005333161.1

10. 12-methyl-tridecanoyl-ACP[acyl-carrier-protein] transferase (ITDCOATA), EC 2.3.1.180
   12-methyl-tridecanoyl-ACP + CoA <=> acyl carrier protein + fa1coa,Iso-C14:0 CoA Isotetradecanoyl-CoA  (cytosol)
   Genes: WP_005333161.1 or HMPREF1167_RS00210

11. 3-methylbutanoyl-CoA[acyl-carrier-protein] transferase (IVCOATA), EC 2.3.1.180
   acyl carrier protein + Isovaleryl-CoA <=> 3-methylbutanoyl-ACP,isovaleryl-ACP + CoA  (cytosol)
   Genes: WP_005333161.1 or HMPREF1167_RS00210

12. hexadecanoyl-ACP[acyl-carrier-protein] transferase (PMTCOATA), EC 2.3.1.180
   CoA + Palmitoyl-ACP (n-C16:0ACP) <=> acyl carrier protein + Palmitoyl-CoA (n-C16:0CoA)  (cytosol)
   Genes: WP_005333161.1 or HMPREF1167_RS00210

13. stearyl-ACP[acyl-carrier-protein] transferase (STCOATA), EC 2.3.1.180
   CoA + Octadecanoyl-ACP (n-C18:0ACP) <=> acyl carrier protein + Stearoyl-CoA (n-C18:0CoA)  (cytosol)
   Genes: HMPREF1167_RS00210 or WP_005333161.1

14. tetradecanoyl-ACP[acyl-carrier-protein] transferase (TDCOATA), EC 2.3.1.180
   CoA + Myristoyl-ACP (n-C14:0ACP) <=> acyl carrier protein + Tetradecanoyl-CoA (n-C14:0CoA)  (cytosol)
   Genes: HMPREF1167_RS00210 or WP_005333161.1

15. myristoyl-1-acylglycerol-3-phosphate O-acyltransferase (ACOAAGPAT140), EC 2.3.1.51
   1-tetradecanoyl-sn-glycerol 3-phosphate + Tetradecanoyl-CoA (n-C14:0CoA) => CoA + 1,2-ditetradecanoyl-sn-glycerol 3-phosphate  (cytosol)
   Genes: FOB40_RS11890 [WP_005335875.1] or HMPREF1167_RS07085

16. CDP-diacylglycerol synthetase (n-C14:0) (DASYN140), EC 2.7.7.41
   CTP + H+ + 1,2-ditetradecanoyl-sn-glycerol 3-phosphate => CDP-1,2-ditetradecanoylglycerol + Diphosphate  (cytosol)
   Genes: WP_026034918.1 or HMPREF1167_RS13930

17. Phosphatidylglycerol synthase (n-C14:0) (PGSA140), EC 2.7.8.5
   CDP-1,2-ditetradecanoylglycerol + Glycerol 3-phosphate => CMP + H+ + Phosphatidylglycerophosphate (ditetradecanoyl, n-C14:0)  (cytosol)
   Genes: HMPREF1167_RS11150 or WP_005337443.1

18. phosphatidylglycerol phosphate phosphatase (n-C14:0) (PGPP140), EC 3.1.3.27
   H2O + Phosphatidylglycerophosphate (ditetradecanoyl, n-C14:0) => Phosphatidylglycerol (ditetradecanoyl, n-C14:0) + phosphate  (cytosol)
   Genes: (HMPREF1167_RS14595 or WP_005338859.1) or HMPREF1167_RS01755

19. myristoyl-cardiolipin synthase (CLPNS140), EC 2.7.8.-
   2 Phosphatidylglycerol (ditetradecanoyl, n-C14:0) <=> cardiolipin (tetratetradecanoyl, n-C14:0) + Glycerol  (cytosol)
   Genes: HMPREF1167_RS03100 or HMPREF1167_RS17440

20. palmitoyl-cardiolipin synthase (CLPNS160), EC 2.7.8.-
   2 Phosphatidylglycerol (dihexadecanoyl, n-C16:0) <=> cardiolipin (tetrahexadecanoyl, n-C16:0) + Glycerol  (cytosol)
   Genes: HMPREF1167_RS03100 or HMPREF1167_RS17440

21. stearoyl-cardiolipin synthase (CLPNS180), EC 2.7.8.-
   2 Phosphatidylglycerol (dioctadecanoyl, n-C18:0) <=> cardiolipin (tetraoctadecanoyl, n-C18:0) + Glycerol  (cytosol)
   Genes: HMPREF1167_RS17440 or HMPREF1167_RS03100

22. anteisopentadecanoyl-cardiolipin synthase (CLPNSAI15), EC 2.7.8.-
   2 Phosphatidylglycerol (12-methyl-tetradecanoyl, anteiso-C15) <=> cardiolipin (12-methyl-tetradecanoyl, anteiso-C15) + Glycerol  (cytosol)
   Genes: HMPREF1167_RS03100 or HMPREF1167_RS17440

23. anteisoheptadecanoyl-cardiolipin synthase (CLPNSAI17), EC 2.7.8.-
   2 Phosphatidylglycerol (14-methyl-hexadecanoyl, anteiso-C17) <=> cardiolipin (14-methyl-hexadecanoyl, anteiso-C17) + Glycerol  (cytosol)
   Genes: HMPREF1167_RS03100 or HMPREF1167_RS17440

24. isotetradecanoyl-cardiolipin synthase (CLPNSI14), EC 2.7.8.-
   2 Phosphatidylglycerol (12-methyltridecanoyl, iso-C14) <=> cardiolipin (12-methyl-tridecanoyl, iso-C14) + Glycerol  (cytosol)
   Genes: HMPREF1167_RS17440 or HMPREF1167_RS03100

25. isopentadecanoyl-cardiolipin synthase (CLPNSI15), EC 2.7.8.-
   2 Phosphatidylglycerol (13-methyltetradecanoyl, iso-C15) <=> cardiolipin (13-methyl-tetradecanoyl, iso-C15) + Glycerol  (cytosol)
   Genes: HMPREF1167_RS03100 or HMPREF1167_RS17440

26. isohexadecanoyl-cardiolipin synthase (CLPNSI16), EC 2.7.8.-
   2 Phosphatidylglycerol (14-methylpentadecanoyl, iso-C16) <=> cardiolipin (14-methyl-pentadecanoyl, iso-C16) + Glycerol  (cytosol)
   Genes: HMPREF1167_RS17440 or HMPREF1167_RS03100

27. isoheptadecanoyl-cardiolipin synthase (CLPNSI17), EC 2.7.8.-
   2 Phosphatidylglycerol (15-methyl-hexadecanoyl, iso-C17) <=> cardiolipin (15-methyl-hexadecanoyl, iso-C17) + Glycerol  (cytosol)
   Genes: HMPREF1167_RS03100 or HMPREF1167_RS17440

28. Glycerol dehydrogenase (GLYCDx), EC 1.1.1.6
   Glycerol + NAD+ => glycerone + H+ + NADH  (cytosol)
   Genes: (HMPREF1167_RS01250 or WP_005333584.1 or WP_005340156.1 or HMPREF1167_RS17965) or (HMPREF1167_RS17965 or WP_005340156.1 or HMPREF1167_RS01250 or WP_005333584.1)

29. Glycerol Kinase (GLYK), EC 2.7.1.30
   ATP + Glycerol => ADP + Glycerol 3-phosphate + H+  (cytosol)
   Genes: glpK [WP_005337546.1] or HMPREF1167_RS11360

30. glycerol-3-phosphate acyltransferase (C12:0) (G3PAT120), EC 2.3.1.15
   Dodecanoyl-ACP (n-C12:0ACP) + Glycerol 3-phosphate => 1-acyl-sn-glycerol 3-phosphate(2-) + acyl carrier protein  (cytosol)
   Genes: (HMPREF1167_RS16465 or WP_041202163.1) or (HMPREF1167_RS00220 and HMPREF1167_RS07745)

31. 1-tetradecanoyl-sn-glycerol 3-phosphate O-acyltransferase (n-C12:0) (AGPAT120), EC 2.3.1.51
   1-acyl-sn-glycerol 3-phosphate(2-) + Dodecanoyl-ACP (n-C12:0ACP) => acyl carrier protein + 1,2-didodecanoyl-sn-glycerol 3-phosphate  (cytosol)
   Genes: FOB40_RS11890 [WP_005335875.1] or HMPREF1167_RS07085

32. CDP-diacylglycerol synthetase (n-C12:0) (DASYN120), EC 2.7.7.41
   CTP + H+ + 1,2-didodecanoyl-sn-glycerol 3-phosphate => CDP-1,2-didodecanoylglycerol + Diphosphate  (cytosol)
   Genes: WP_026034918.1 or HMPREF1167_RS13930

33. Phosphatidylglycerol synthase (n-C12:0) (PGSA120), EC 2.7.8.5
   CDP-1,2-didodecanoylglycerol + Glycerol 3-phosphate => CMP + H+ + Phosphatidylglycerophosphate (didodecanoyl, n-C12:0)  (cytosol)
   Genes: HMPREF1167_RS11150 or WP_005337443.1

34. phosphatidylglycerol phosphate phosphatase (n-C14:0) (PGPP120), EC 3.1.3.27
   H2O + Phosphatidylglycerophosphate (didodecanoyl, n-C12:0) => Phosphatidylglycerol (didodecanoyl, n-C12:0) + phosphate  (cytosol)
   Genes: (WP_005338859.1 or HMPREF1167_RS14595) or HMPREF1167_RS01755

35. Phosphatidylserine syntase (n-C12:0) (PSSA120), EC 2.7.8.8
   CDP-1,2-didodecanoylglycerol + L-serine => CMP + H+ + phosphatidylserine (didodecanoyl, n-C12:0)  (cytosol)
   Genes: HMPREF1167_RS19440

36. Phosphatidylserine decarboxylase (n-C12:0) (PSD120), EC 4.1.1.65
   H+ + phosphatidylserine (didodecanoyl, n-C12:0) => CO2 + phosphatidylethanolamine (didodecanoyl, n-C12:0)  (cytosol)
   Genes: HMPREF1167_RS14940 or WP_021231920.1

37. Lysophospholipase L1 (2-acylglycerophosphotidate, n-C12:0) (LPLIPAL1A120), EC 3.1.1.5
   1-acyl-sn-glycerol 3-phosphate(2-) + H2O => laurate + Glycerol 3-phosphate + H+  (cytosol)
   Genes: HMPREF1167_RS11595 or (WP_005339260.1 or HMPREF1167_RS15655)

38. glycerol-3-phosphate acyltransferase (C14:0) (G3PAT140), EC 2.3.1.15
   Glycerol 3-phosphate + Myristoyl-ACP (n-C14:0ACP) => 1-tetradecanoyl-sn-glycerol 3-phosphate + acyl carrier protein  (cytosol)
   Genes: (HMPREF1167_RS16465 or WP_041202163.1) or (HMPREF1167_RS00220 and HMPREF1167_RS07745)

39. 1-tetradecanoyl-sn-glycerol 3-phosphate O-acyltransferase (n-C14:0) (AGPAT140), EC 2.3.1.51
   1-tetradecanoyl-sn-glycerol 3-phosphate + Myristoyl-ACP (n-C14:0ACP) => acyl carrier protein + 1,2-ditetradecanoyl-sn-glycerol 3-phosphate  (cytosol)
   Genes: HMPREF1167_RS07085 or FOB40_RS11890 [WP_005335875.1]

40. Lysophospholipase L1 (2-acylglycerophosphotidate, n-C14:0) (LPLIPAL1A140), EC 3.1.1.5
   1-tetradecanoyl-sn-glycerol 3-phosphate + H2O => Glycerol 3-phosphate + H+ + tetradecanoate (n-C14:0)  (cytosol)
   Genes: HMPREF1167_RS11595 or (WP_005339260.1 or HMPREF1167_RS15655)

41. glycerol-3-phosphate acyltransferase (C14:1) (G3PAT141), EC 2.3.1.15
   Glycerol 3-phosphate + cis-tetradec-7-enoyl-[acyl-carrier protein] (n-C14:1) => 1-tetradec-7-enoyl-sn-glycerol 3-phosphate + acyl carrier protein  (cytosol)
   Genes: (WP_041202163.1 or HMPREF1167_RS16465) or (HMPREF1167_RS00220 and HMPREF1167_RS07745)

42. 1-tetradec-7-enoyl-sn-glycerol 3-phosphate O-acyltransferase (n-C14:1) (AGPAT141), EC 2.3.1.51
   1-tetradec-7-enoyl-sn-glycerol 3-phosphate + cis-tetradec-7-enoyl-[acyl-carrier protein] (n-C14:1) => acyl carrier protein + 1,2-ditetradec-7-enoyl-sn-glycerol 3-phosphate  (cytosol)
   Genes: FOB40_RS11890 [WP_005335875.1] or HMPREF1167_RS07085

43. CDP-diacylglycerol synthetase (n-C14:1) (DASYN141), EC 2.7.7.41
   CTP + H+ + 1,2-ditetradec-7-enoyl-sn-glycerol 3-phosphate => CDP-1,2-ditetradec-7-enoylglycerol + Diphosphate  (cytosol)
   Genes: WP_026034918.1 or HMPREF1167_RS13930

44. Phosphatidylglycerol synthase (n-C14:1) (PGSA141), EC 2.7.8.5
   CDP-1,2-ditetradec-7-enoylglycerol + Glycerol 3-phosphate => CMP + H+ + Phosphatidylglycerophosphate (ditetradec-7-enoyl, n-C14:1)  (cytosol)
   Genes: WP_005337443.1 or HMPREF1167_RS11150

45. phosphatidylglycerol phosphate phosphatase (n-C14:1) (PGPP141), EC 3.1.3.27
   H2O + Phosphatidylglycerophosphate (ditetradec-7-enoyl, n-C14:1) => Phosphatidylglycerol (ditetradec-7-enoyl, n-C14:1) + phosphate  (cytosol)
   Genes: (WP_005338859.1 or HMPREF1167_RS14595) or HMPREF1167_RS01755

46. Phosphatidylserine syntase (n-C14:1) (PSSA141), EC 2.7.8.8
   CDP-1,2-ditetradec-7-enoylglycerol + L-serine => CMP + H+ + phosphatidylserine (ditetradec-7-enoyl, n-C14:1)  (cytosol)
   Genes: HMPREF1167_RS19440

47. Phosphatidylserine decarboxylase (n-C14:1) (PSD141), EC 4.1.1.65
   H+ + phosphatidylserine (ditetradec-7-enoyl, n-C14:1) => CO2 + phosphatidylethanolamine (ditetradec-7-enoyl, n-C14:1)  (cytosol)
   Genes: WP_021231920.1 or HMPREF1167_RS14940

48. Lysophospholipase L1 (2-acylglycerophosphotidate, n-C14:1) (LPLIPAL1A141), EC 3.1.1.5
   1-tetradec-7-enoyl-sn-glycerol 3-phosphate + H2O => Glycerol 3-phosphate + H+ + tetradecenoate (n-C14:1)  (cytosol)
   Genes: HMPREF1167_RS11595 or (WP_005339260.1 or HMPREF1167_RS15655)

49. glycerol-3-phosphate acyltransferase (C16:0) (G3PAT160), EC 2.3.1.15
   Glycerol 3-phosphate + Palmitoyl-ACP (n-C16:0ACP) => 1-hexadecanoyl-sn-glycerol 3-phosphate + acyl carrier protein  (cytosol)
   Genes: (WP_041202163.1 or HMPREF1167_RS16465) or (HMPREF1167_RS00220 and HMPREF1167_RS07745)

50. palmitoyl-1-acylglycerol-3-phosphate O-acyltransferase (ACOAAGPAT160), EC 2.3.1.51
   1-hexadecanoyl-sn-glycerol 3-phosphate + Palmitoyl-CoA (n-C16:0CoA) => CoA + 1,2-dihexadecanoyl-sn-glycerol 3-phosphate  (cytosol)
   Genes: FOB40_RS11890 [WP_005335875.1] or HMPREF1167_RS07085

51. CDP-diacylglycerol synthetase (n-C16:0) (DASYN160), EC 2.7.7.41
   CTP + H+ + 1,2-dihexadecanoyl-sn-glycerol 3-phosphate => CDP-1,2-dihexadecanoylglycerol + Diphosphate  (cytosol)
   Genes: WP_026034918.1 or HMPREF1167_RS13930

52. Phosphatidylglycerol synthase (n-C16:0) (PGSA160), EC 2.7.8.5
   CDP-1,2-dihexadecanoylglycerol + Glycerol 3-phosphate => CMP + H+ + Phosphatidylglycerophosphate (dihexadecanoyl, n-C16:0)  (cytosol)
   Genes: HMPREF1167_RS11150 or WP_005337443.1

53. phosphatidylglycerol phosphate phosphatase (n-C16:0) (PGPP160), EC 3.1.3.27
   H2O + Phosphatidylglycerophosphate (dihexadecanoyl, n-C16:0) => Phosphatidylglycerol (dihexadecanoyl, n-C16:0) + phosphate  (cytosol)
   Genes: (WP_005338859.1 or HMPREF1167_RS14595) or HMPREF1167_RS01755

54. Phosphatidylserine syntase (n-C16:0) (PSSA160), EC 2.7.8.8
   CDP-1,2-dihexadecanoylglycerol + L-serine => CMP + H+ + phosphatidylserine (dihexadecanoyl, n-C16:0)  (cytosol)
   Genes: HMPREF1167_RS19440

55. Phosphatidylserine decarboxylase (n-C16:0) (PSD160), EC 4.1.1.65
   H+ + phosphatidylserine (dihexadecanoyl, n-C16:0) => CO2 + phosphatidylethanolamine (dihexadecanoyl, n-C16:0)  (cytosol)
   Genes: HMPREF1167_RS14940 or WP_021231920.1

56. 1-hexadecanoyl-sn-glycerol 3-phosphate O-acyltransferase (n-C16:0) (AGPAT160), EC 2.3.1.51
   1-hexadecanoyl-sn-glycerol 3-phosphate + Palmitoyl-ACP (n-C16:0ACP) => acyl carrier protein + 1,2-dihexadecanoyl-sn-glycerol 3-phosphate  (cytosol)
   Genes: FOB40_RS11890 [WP_005335875.1] or HMPREF1167_RS07085

57. Lysophospholipase L1 (2-acylglycerophosphotidate, n-C16:0) (LPLIPAL1A160), EC 3.1.1.5
   1-hexadecanoyl-sn-glycerol 3-phosphate + H2O => Glycerol 3-phosphate + H+ + Hexadecanoate (n-C16:0)  (cytosol)
   Genes: HMPREF1167_RS11595 or (HMPREF1167_RS15655 or WP_005339260.1)

58. glycerol-3-phosphate acyltransferase (C16:1) (G3PAT161), EC 2.3.1.15
   Glycerol 3-phosphate + cis-hexadec-9-enoyl-[acyl-carrier protein] (n-C16:1) => 1-hexadec-9-enoyl-sn-glycerol 3-phosphate + acyl carrier protein  (cytosol)
   Genes: (HMPREF1167_RS16465 or WP_041202163.1) or (HMPREF1167_RS07745 and HMPREF1167_RS00220)

59. 1-hexadec-7-enoyl-sn-glycerol 3-phosphate O-acyltransferase (n-C16:1) (AGPAT161), EC 2.3.1.51
   1-hexadec-9-enoyl-sn-glycerol 3-phosphate + cis-hexadec-9-enoyl-[acyl-carrier protein] (n-C16:1) => acyl carrier protein + 1,2-dihexadec-9-enoyl-sn-glycerol 3-phosphate  (cytosol)
   Genes: HMPREF1167_RS07085 or FOB40_RS11890 [WP_005335875.1]

60. CDP-diacylglycerol synthetase (n-C16:1) (DASYN161), EC 2.7.7.41
   CTP + H+ + 1,2-dihexadec-9-enoyl-sn-glycerol 3-phosphate => CDP-1,2-dihexadec-9-enoylglycerol + Diphosphate  (cytosol)
   Genes: WP_026034918.1 or HMPREF1167_RS13930

61. Phosphatidylglycerol synthase (n-C16:1) (PGSA161), EC 2.7.8.5
   CDP-1,2-dihexadec-9-enoylglycerol + Glycerol 3-phosphate => CMP + H+ + Phosphatidylglycerophosphate (dihexadec-9-enoyl, n-C16:1)  (cytosol)
   Genes: WP_005337443.1 or HMPREF1167_RS11150

62. phosphatidylglycerol phosphate phosphatase (n-C16:1) (PGPP161), EC 3.1.3.27
   H2O + Phosphatidylglycerophosphate (dihexadec-9-enoyl, n-C16:1) => Phosphatidylglycerol (dihexadec-9-enoyl, n-C16:1) + phosphate  (cytosol)
   Genes: (HMPREF1167_RS14595 or WP_005338859.1) or HMPREF1167_RS01755

63. Phosphatidylserine syntase (n-C16:1) (PSSA161), EC 2.7.8.8
   CDP-1,2-dihexadec-9-enoylglycerol + L-serine => CMP + H+ + phosphatidylserine (dihexadec-9-enoyl, n-C16:1)  (cytosol)
   Genes: HMPREF1167_RS19440

64. Phosphatidylserine decarboxylase (n-C16:1) (PSD161), EC 4.1.1.65
   H+ + phosphatidylserine (dihexadec-9-enoyl, n-C16:1) => CO2 + phosphatidylethanolamine (dihexadec-9enoyl, n-C16:1)  (cytosol)
   Genes: WP_021231920.1 or HMPREF1167_RS14940

65. Lysophospholipase L1 (2-acylglycerophosphotidate, n-C16:1) (LPLIPAL1A161), EC 3.1.1.5
   1-hexadec-9-enoyl-sn-glycerol 3-phosphate + H2O => Glycerol 3-phosphate + H+ + Hexadecenoate (n-C16:1)  (cytosol)
   Genes: HMPREF1167_RS11595 or (WP_005339260.1 or HMPREF1167_RS15655)

66. glycerol-3-phosphate acyltransferase (C18:0) (G3PAT180), EC 2.3.1.15
   Glycerol 3-phosphate + Octadecanoyl-ACP (n-C18:0ACP) => 1-octadecanoyl-sn-glycerol 3-phosphate + acyl carrier protein  (cytosol)
   Genes: (WP_041202163.1 or HMPREF1167_RS16465) or (HMPREF1167_RS00220 and HMPREF1167_RS07745)

67. stearoyl-1-acylglycerol-3-phosphate O-acyltransferase (ACOAAGPAT180), EC 2.3.1.51
   1-octadecanoyl-sn-glycerol 3-phosphate + Stearoyl-CoA (n-C18:0CoA) => CoA + 1,2-dioctadecanoyl-sn-glycerol 3-phosphate  (cytosol)
   Genes: HMPREF1167_RS07085 or FOB40_RS11890 [WP_005335875.1]

68. CDP-diacylglycerol synthetase (n-C18:0) (DASYN180), EC 2.7.7.41
   CTP + H+ + 1,2-dioctadecanoyl-sn-glycerol 3-phosphate => CDP-1,2-dioctadecanoylglycerol + Diphosphate  (cytosol)
   Genes: HMPREF1167_RS13930 or WP_026034918.1

69. Phosphatidylglycerol synthase (n-C18:0) (PGSA180), EC 2.7.8.5
   CDP-1,2-dioctadecanoylglycerol + Glycerol 3-phosphate => CMP + H+ + Phosphatidylglycerophosphate (dioctadecanoyl, n-C18:0)  (cytosol)
   Genes: WP_005337443.1 or HMPREF1167_RS11150

70. phosphatidylglycerol phosphate phosphatase (n-C18:0) (PGPP180), EC 3.1.3.27
   H2O + Phosphatidylglycerophosphate (dioctadecanoyl, n-C18:0) => Phosphatidylglycerol (dioctadecanoyl, n-C18:0) + phosphate  (cytosol)
   Genes: (HMPREF1167_RS14595 or WP_005338859.1) or HMPREF1167_RS01755

71. Phosphatidylserine syntase (n-C18:0) (PSSA180), EC 2.7.8.8
   CDP-1,2-dioctadecanoylglycerol + L-serine => CMP + H+ + phosphatidylserine (dioctadecanoyl, n-C18:0)  (cytosol)
   Genes: HMPREF1167_RS19440

72. Phosphatidylserine decarboxylase (n-C18:0) (PSD180), EC 4.1.1.65
   H+ + phosphatidylserine (dioctadecanoyl, n-C18:0) => CO2 + phosphatidylethanolamine (dioctadecanoyl, n-C18:0)  (cytosol)
   Genes: WP_021231920.1 or HMPREF1167_RS14940

73. 1-octadecanoyl-sn-glycerol 3-phosphate O-acyltransferase (n-C18:0) (AGPAT180), EC 2.3.1.51
   1-octadecanoyl-sn-glycerol 3-phosphate + Octadecanoyl-ACP (n-C18:0ACP) => acyl carrier protein + 1,2-dioctadecanoyl-sn-glycerol 3-phosphate  (cytosol)
   Genes: HMPREF1167_RS07085 or FOB40_RS11890 [WP_005335875.1]

74. Lysophospholipase L1 (2-acylglycerophosphotidate, n-C18:0) (LPLIPAL1A180), EC 3.1.1.5
   1-octadecanoyl-sn-glycerol 3-phosphate + H2O => Glycerol 3-phosphate + H+ + octadecanoate (n-C18:0)  (cytosol)
   Genes: HMPREF1167_RS11595 or (WP_005339260.1 or HMPREF1167_RS15655)

75. glycerol-3-phosphate acyltransferase (C18:1) (G3PAT181), EC 2.3.1.15
   Glycerol 3-phosphate + cis-octadec-11-enoyl-[acyl-carrier protein] (n-C18:1) => 1-octadec-11-enoyl-sn-glycerol 3-phosphate + acyl carrier protein  (cytosol)
   Genes: (WP_041202163.1 or HMPREF1167_RS16465) or (HMPREF1167_RS07745 and HMPREF1167_RS00220)

76. 1-octadec-7-enoyl-sn-glycerol 3-phosphate O-acyltransferase (n-C18:1) (AGPAT181), EC 2.3.1.51
   1-octadec-11-enoyl-sn-glycerol 3-phosphate + cis-octadec-11-enoyl-[acyl-carrier protein] (n-C18:1) => acyl carrier protein + 1,2-dioctadec-11-enoyl-sn-glycerol 3-phosphate  (cytosol)
   Genes: HMPREF1167_RS07085 or FOB40_RS11890 [WP_005335875.1]

77. CDP-diacylglycerol synthetase (n-C18:1) (DASYN181), EC 2.7.7.41
   CTP + H+ + 1,2-dioctadec-11-enoyl-sn-glycerol 3-phosphate => CDP-1,2-dioctadec-11-enoylglycerol + Diphosphate  (cytosol)
   Genes: HMPREF1167_RS13930 or WP_026034918.1

78. Phosphatidylglycerol synthase (n-C18:1) (PGSA181), EC 2.7.8.5
   CDP-1,2-dioctadec-11-enoylglycerol + Glycerol 3-phosphate => CMP + H+ + Phosphatidylglycerophosphate (dioctadec-11-enoyl, n-C18:1)  (cytosol)
   Genes: HMPREF1167_RS11150 or WP_005337443.1

79. phosphatidylglycerol phosphate phosphatase (n-C18:1) (PGPP181), EC 3.1.3.27
   H2O + Phosphatidylglycerophosphate (dioctadec-11-enoyl, n-C18:1) => Phosphatidylglycerol (dioctadec-11-enoyl, n-C18:1) + phosphate  (cytosol)
   Genes: (WP_005338859.1 or HMPREF1167_RS14595) or HMPREF1167_RS01755

80. Phosphatidylserine syntase (n-C18:1) (PSSA181), EC 2.7.8.8
   CDP-1,2-dioctadec-11-enoylglycerol + L-serine => CMP + H+ + phosphatidylserine (dioctadec-11-enoyl, n-C18:1)  (cytosol)
   Genes: HMPREF1167_RS19440

81. Phosphatidylserine decarboxylase (n-C18:1) (PSD181), EC 4.1.1.65
   H+ + phosphatidylserine (dioctadec-11-enoyl, n-C18:1) => CO2 + phosphatidylethanolamine (dioctadec-11-enoyl, n-C18:1)  (cytosol)
   Genes: WP_021231920.1 or HMPREF1167_RS14940

82. Lysophospholipase L1 (2-acylglycerophosphotidate, n-C18:1) (LPLIPAL1A181), EC 3.1.1.5
   1-octadec-11-enoyl-sn-glycerol 3-phosphate + H2O => Glycerol 3-phosphate + H+ + octadecenoate (n-C18:1)  (cytosol)
   Genes: HMPREF1167_RS11595 or (HMPREF1167_RS15655 or WP_005339260.1)

83. anteisopentadecanoyl-glycerol-3-phosphate O-acyltransferase (G3PATAI15), EC 2.3.1.15
   fa4coa,Anteiso-C15:0 CoA Anteisopentadecanoyl-CoA + Glycerol 3-phosphate + H+ => 1-anteisopentadecanoyl-sn-glycerol 3-phosphate (12-methyl-tetradecanoyl, anteiso-C15) + CoA  (cytosol)
   Genes: (HMPREF1167_RS16465 or WP_041202163.1) or (HMPREF1167_RS00220 and HMPREF1167_RS07745)

84. anteisopentadecanoyl-1-acylglycerol-3-phosphate O-acyltransferase (ACOAAGPATAI15), EC 2.3.1.51
   1-anteisopentadecanoyl-sn-glycerol 3-phosphate (12-methyl-tetradecanoyl, anteiso-C15) + fa4coa,Anteiso-C15:0 CoA Anteisopentadecanoyl-CoA => CoA + H+ + 1,2-dianteisopentadecanoyl-sn-glycerol 3-phosphate (12-methyl-tetradecanoyl, anteiso-C15)  (cytosol)
   Genes: HMPREF1167_RS07085 or FOB40_RS11890 [WP_005335875.1]

85. anteisopentadecanoyl-phosphatidate cytidylyltransferase (DASYNAI15), EC 2.7.7.41
   CTP + H+ + 1,2-dianteisopentadecanoyl-sn-glycerol 3-phosphate (12-methyl-tetradecanoyl, anteiso-C15) => CDP-1,2-dianteisopentadecanoylglycerol (12-methyl-tetradecanoyl, anteiso-C15) + Diphosphate  (cytosol)
   Genes: WP_026034918.1 or HMPREF1167_RS13930

86. anteisopentadecanoyl-CDPdiacylglycerolsn-glycerol-3-phosphate 3-phosphatidyltransferase (PGSAAI15), EC 2.7.8.5
   CDP-1,2-dianteisopentadecanoylglycerol (12-methyl-tetradecanoyl, anteiso-C15) + Glycerol 3-phosphate => CMP + H+ + Phosphatidylglycerophosphate (12-methyl-tetradecanoyl, anteiso-C15)  (cytosol)
   Genes: WP_005337443.1 or HMPREF1167_RS11150

87. anteisopentadecanoyl-Phosphatidylglycerophosphate phosphohydrolase (PGPPAI15), EC 3.1.3.27
   H2O + Phosphatidylglycerophosphate (12-methyl-tetradecanoyl, anteiso-C15) => Phosphatidylglycerol (12-methyl-tetradecanoyl, anteiso-C15) + phosphate  (cytosol)
   Genes: (HMPREF1167_RS14595 or WP_005338859.1) or HMPREF1167_RS01755

88. anteisopentadecanoyl-CDPdiacylglycerol-serine O-phosphatidyltransferase (PSSAAI15), EC 2.7.8.8
   CDP-1,2-dianteisopentadecanoylglycerol (12-methyl-tetradecanoyl, anteiso-C15) + L-serine => CMP + H+ + Phosphatidylserine (12-methyl-tetradecanoyl, anteiso-C15)  (cytosol)
   Genes: HMPREF1167_RS19440

89. anteisopentadecanoyl-phosphatidylserine decarboxylase (PSDAI15), EC 4.1.1.65
   H+ + Phosphatidylserine (12-methyl-tetradecanoyl, anteiso-C15) => CO2 + Phosphatidylethanolamine (12-methyl-tetradecanoyl, anteiso-C15)  (cytosol)
   Genes: WP_021231920.1 or HMPREF1167_RS14940

90. anteisoheptadecanoyl-glycerol-3-phosphate O-acyltransferase (G3PATAI17), EC 2.3.1.15
   fa12coa,Anteiso-C17:0 CoA Anteisoheptadecanoyl-CoA + Glycerol 3-phosphate => 1-anteisoheptadecanoyl-sn-glycerol 3-phosphate (14-methyl-hexadecanoyl, anteiso-C17) + CoA  (cytosol)
   Genes: (WP_041202163.1 or HMPREF1167_RS16465) or (HMPREF1167_RS00220 and HMPREF1167_RS07745)

91. anteisoheptadecanoyl-1-acylglycerol-3-phosphate O-acyltransferase (ACOAAGPATAI17), EC 2.3.1.51
   1-anteisoheptadecanoyl-sn-glycerol 3-phosphate (14-methyl-hexadecanoyl, anteiso-C17) + fa12coa,Anteiso-C17:0 CoA Anteisoheptadecanoyl-CoA => CoA + 1,2-dianteisoheptadecanoyl-sn-glycerol 3-phosphate (14-methyl-hexadecanoyl, anteiso-C17)  (cytosol)
   Genes: FOB40_RS11890 [WP_005335875.1] or HMPREF1167_RS07085

92. anteisoheptadecanoyl-phosphatidate cytidylyltransferase (DASYNAI17), EC 2.7.7.41
   CTP + H+ + 1,2-dianteisoheptadecanoyl-sn-glycerol 3-phosphate (14-methyl-hexadecanoyl, anteiso-C17) => CDP-1,2-dianteisoheptadecanoylglycerol (14-methyl-hexadecanoyl, anteiso-C17) + Diphosphate  (cytosol)
   Genes: HMPREF1167_RS13930 or WP_026034918.1

93. anteisoheptadecanoyl-CDPdiacylglycerolsn-glycerol-3-phosphate 3-phosphatidyltransferase (PGSAAI17), EC 2.7.8.5
   CDP-1,2-dianteisoheptadecanoylglycerol (14-methyl-hexadecanoyl, anteiso-C17) + Glycerol 3-phosphate => CMP + H+ + Phosphatidylglycerophosphate (14-methyl-hexadecanoyl, anteiso-C17)  (cytosol)
   Genes: HMPREF1167_RS11150 or WP_005337443.1

94. anteisoheptadecanoyl-Phosphatidylglycerophosphate phosphohydrolase (PGPPAI17), EC 3.1.3.27
   H2O + Phosphatidylglycerophosphate (14-methyl-hexadecanoyl, anteiso-C17) => Phosphatidylglycerol (14-methyl-hexadecanoyl, anteiso-C17) + phosphate  (cytosol)
   Genes: (HMPREF1167_RS14595 or WP_005338859.1) or HMPREF1167_RS01755

95. anteisoheptadecanoyl-CDPdiacylglycerol-serine O-phosphatidyltransferase (PSSAAI17), EC 2.7.8.8
   CDP-1,2-dianteisoheptadecanoylglycerol (14-methyl-hexadecanoyl, anteiso-C17) + L-serine => CMP + H+ + Phosphatidylserine (14-methyl-hexadecanoyl, anteiso-C17)  (cytosol)
   Genes: HMPREF1167_RS19440

96. anteisoheptadecanoyl-phosphatidylserine decarboxylase (PSDAI17), EC 4.1.1.65
   H+ + Phosphatidylserine (14-methyl-hexadecanoyl, anteiso-C17) => CO2 + Phosphatidylethanolamine (14-methyl-hexadecanoyl, anteiso-C17)  (cytosol)
   Genes: WP_021231920.1 or HMPREF1167_RS14940

97. isotetradecanoyl-glycerol-3-phosphate O-acyltransferase (G3PATI14), EC 2.3.1.15
   Glycerol 3-phosphate + H+ + fa1coa,Iso-C14:0 CoA Isotetradecanoyl-CoA => 1-isotetradecanoyl-sn-glycerol 3-phosphate (12-methyl-tridecanoyl, iso-C14) + CoA  (cytosol)
   Genes: (WP_041202163.1 or HMPREF1167_RS16465) or (HMPREF1167_RS07745 and HMPREF1167_RS00220)

98. isotetradecanoyl-1-acylglycerol-3-phosphate O-acyltransferase (ACOAAGPATI14), EC 2.3.1.51
   1-isotetradecanoyl-sn-glycerol 3-phosphate (12-methyl-tridecanoyl, iso-C14) + fa1coa,Iso-C14:0 CoA Isotetradecanoyl-CoA => CoA + H+ + 1,2-diisotetradecanoyl-sn-glycerol 3-phosphate (12-methyl-tridecanoyl, iso-C14)  (cytosol)
   Genes: FOB40_RS11890 [WP_005335875.1] or HMPREF1167_RS07085

99. isotetradecanoyl-phosphatidate cytidylyltransferase (DASYNI14), EC 2.7.7.41
   CTP + H+ + 1,2-diisotetradecanoyl-sn-glycerol 3-phosphate (12-methyl-tridecanoyl, iso-C14) => CDP-1,2-diisotetradecanoylglycerol (12-methyl-tridecanoyl, iso-C14) + Diphosphate  (cytosol)
   Genes: HMPREF1167_RS13930 or WP_026034918.1

100. isotetradecanoyl-CDPdiacylglycerolsn-glycerol-3-phosphate 3-phosphatidyltransferase (PGSAI14), EC 2.7.8.5
   CDP-1,2-diisotetradecanoylglycerol (12-methyl-tridecanoyl, iso-C14) + Glycerol 3-phosphate => CMP + H+ + Phosphatidylglycerophosphate (12-methyltridecanoyl, iso-C14)  (cytosol)
   Genes: HMPREF1167_RS11150 or WP_005337443.1